One subsystem of NausubeliERTm2 (maureencarey/paradigm), a genome-scale metabolic model of an organism or community that the file does not name: 4 reactions and 1 gene.
The model file names no subsystems; reactions are grouped by the subsystem or pathway that their identifiers have in BiGG, VMH, KEGG or MetaCyc, so a group may be only a fragment of its pathway.

- 3-Phospho-D-glycerate + NAD+ -> 3-Phosphohydroxypyruvate + H+ + NADH in the cytoplasm. Phosphoglycerate dehydrogenase (EC 1.1.1.95), no gene assigned.
- 3-Phosphohydroxypyruvate + L-Glutamate -> 2-Oxoglutarate + O-Phospho-L-serine in the cytoplasm. Phosphoserine transaminase (EC 2.6.1.52), no gene assigned.
- H2O + O-Phospho-L-serine -> Phosphate + L-Serine in the cytoplasm. Phosphoserine phosphatase (L-serine) (EC 3.1.3.3), no gene assigned.
- L-Serine + 5,6,7,8-Tetrahydrofolate -> Glycine + H2O + 5,10-Methylenetetrahydrofolate in the cytoplasm. Glycine hydroxymethyltransferase, reversible (EC 2.1.2.1), encoded by NERG_01964-t26_1-p1.

Subsystem: Glycine and Serine Metabolism